Cardiolipin Biosynthesis CL(18:0/22:5(7Z,10Z,13Z,16Z,19Z)/22:5(7Z,10Z,13Z,16Z,19Z)/16:1(9Z)) (SMP0093837, PW094858)

Organism: Rattus norvegicus
Category: Metabolic

Description
Cardiolipin (CL) is an important component of the inner mitochondrial membrane where it constitutes about 20% of the total lipid composition. It is essential for the optimal function of numerous enzymes that are involved in mitochondrial energy metabolism (Wikipedia). Cardiolipin biosynthesis occurs mainly in the mitochondria, but there also exists an alternative synthesis route for CDP-diacylglycerol that takes place in the endoplasmic reticulum. This second route may supplement this pathway. All membrane-localized enzymes are coloured dark green in the image. First, dihydroxyacetone phosphate (or glycerone phosphate) from glycolysis is used by the cytosolic enzyme glycerol-3-phosphate dehydrogenase [NAD(+)] to synthesize sn-glycerol 3-phosphate. Second, the mitochondrial outer membrane enzyme glycerol-3-phosphate acyltransferase esterifies an acyl-group to the sn-1 position of sn-glycerol 3-phosphate to form 1-acyl-sn-glycerol 3-phosphate (lysophosphatidic acid or LPA). Third, the enzyme 1-acyl-sn-glycerol-3-phosphate acyltransferase converts LPA into phosphatidic acid (PA or 1,2-diacyl-sn-glycerol 3-phosphate) by esterifying an acyl-group to the sn-2 position of the glycerol backbone. PA is then transferred to the inner mitochondrial membrane to continue cardiolipin synthesis. Fourth, magnesium-dependent phosphatidate cytidylyltransferase catalyzes the conversion of PA into CDP-diacylglycerol. Fifth, CDP-diacylglycerol--glycerol-3-phosphate 3-phosphatidyltransferase synthesizes phosphatidylglycerophosphate (PGP). Sixth, phosphatidylglycerophosphatase and protein-tyrosine phosphatase dephosphorylates PGP to form phosphatidylglycerol (PG). Last, cardiolipin synthase catalyzes the synthesis of cardiolipin by transferring a phosphatidyl group from a second CDP-diacylglycerol to PG. It requires a divalent metal cation cofactor.

Reactions and transport
1. NADH + Dihydroxyacetone phosphate + Hydrogen Ion => NAD + Glycerol 3-phosphate; catalyst: Glycerol-3-phosphate dehydrogenase [NAD(+)], cytoplasmic (Gpd1l)
2. Stearoyl-CoA + Glycerol 3-phosphate => Coenzyme A + LPA(18:0/0:0); catalyst: Glycerol-3-phosphate acyltransferase 2, mitochondrial (Gpat2)
3. Clupanodonoyl-CoA + LPA(18:0/0:0) => Coenzyme A + PA(18:0/22:5(7Z,10Z,13Z,16Z,19Z)); catalyst: 1-acylglycerol-3-phosphate O-acyltransferase 1
4. Transport: PA(18:0/22:5(7Z,10Z,13Z,16Z,19Z)) [Mitochondrial Outer Membrane] => PA(18:0/22:5(7Z,10Z,13Z,16Z,19Z)) [Mitochondrial Inner Membrane]
5. PA(18:0/22:5(7Z,10Z,13Z,16Z,19Z)) + Cytidine triphosphate => CDP-DG(18:0/22:5(7Z,10Z,13Z,16Z,19Z)) + Pyrophosphate; catalyst: Phosphatidate cytidylyltransferase (Cds2); EC 2.7.7.41
6. CDP-DG(18:0/22:5(7Z,10Z,13Z,16Z,19Z)) + Glycerol 3-phosphate => Cytidine monophosphate + PGP(18:0/22:5(7Z,10Z,13Z,16Z,19Z)); catalyst: CDP-diacylglycerol--glycerol-3-phosphate 3-phosphatidyltransferase (Pgs1); EC 2.7.8.5
7. Water + PGP(18:0/22:5(7Z,10Z,13Z,16Z,19Z)) => PG(18:0/22:5(7Z,10Z,13Z,16Z,19Z)) + Phosphate; catalyst: Phosphatidylglycerophosphatase and protein-tyrosine phosphatase 1 (Ptpmt1)
8. PG(18:0/22:5(7Z,10Z,13Z,16Z,19Z)) + CDP-DG(22:5(7Z,10Z,13Z,16Z,19Z)/16:1(9Z)) => Cytidine monophosphate + CL(18:0/22:5(7Z,10Z,13Z,16Z,19Z)/22:5(7Z,10Z,13Z,16Z,19Z)/16:1(9Z)); catalyst: Cardiolipin synthase (CMP-forming) (Crls1)

Linked pathways
Glycolysis via Dihydroxyacetone phosphate

Proteins
Phosphatidate cytidylyltransferase (Cds2, G3V8W2); Phosphatidylglycerophosphatase and protein-tyrosine phosphatase 1 (Ptpmt1, G3V7B6); CDP-diacylglycerol--glycerol-3-phosphate 3-phosphatidyltransferase (Pgs1, D4A5W8); Cardiolipin synthase (CMP-forming) (Crls1, Q5U2V5); Glycerol-3-phosphate dehydrogenase [NAD(+)] (Gpd1l, D3ZAP9); Glycerol-3-phosphate acyltransferase 2, mitochondrial (Gpat2, D3ZI76); 1-acylglycerol-3-phosphate O-acyltransferase 1

Metabolites
CDP-DG(18:0/22:5(7Z,10Z,13Z,16Z,19Z)); CDP-DG(22:5(7Z,10Z,13Z,16Z,19Z)/16:1(9Z)); CL(18:0/22:5(7Z,10Z,13Z,16Z,19Z)/22:5(7Z,10Z,13Z,16Z,19Z)/16:1(9Z)); Clupanodonoyl-CoA; Coenzyme A; Cytidine monophosphate; Cytidine triphosphate; Dihydroxyacetone phosphate; Glycerol 3-phosphate; Hydrogen Ion; LPA(18:0/0:0); NAD; NADH; PA(18:0/22:5(7Z,10Z,13Z,16Z,19Z)); PG(18:0/22:5(7Z,10Z,13Z,16Z,19Z)); PGP(18:0/22:5(7Z,10Z,13Z,16Z,19Z)); Phosphate; Pyrophosphate; Stearoyl-CoA; Water